Porphyrin and chlorophyll metabolism in Mycobacterium sp. MOTT36Y
Subsystem of Path2Models BMID000000142754, a genome-scale metabolic model of Mycobacterium sp. MOTT36Y. It holds 46 reactions and 31 genes.
The model assigns no subsystems; reactions are grouped by the KEGG pathway of their KEGG reaction, so a group may be only a fragment of its pathway. Arrows are two-way because the pipeline did not curate directions.

1. protoheme IX farnesyltransferase (MNXR55622_i), EC 2.5.1.-
   H2O + heme b + Farnesyl diphosphate <-> diphosphate(3-) + ferroheme o  (intracellular)
   Genes: W7S_15945

2. R07412 (MNXR2936_i)
   ferroheme o <-> heme a  (intracellular)
   Genes: W7S_15930

3. L-glutamate:tRNA(Glu) ligase (AMP-forming) (MNXR48752_i), EC 6.1.1.17, 6.1.1.24
   ATP + L-glutamate + tRNA(Glu) <-> diphosphate(3-) + AMP + L-glutamyl-tRNA(Glu)  (intracellular)
   Genes: W7S_18315

4. L-glutamate-semialdehyde: NADP+ oxidoreductase(L-glutamyl-tRNA(Glu)-forming) (MNXR48203_i), EC 1.2.1.70
   H(+) + NADPH + L-glutamyl-tRNA(Glu) <-> (S)-4-amino-5-oxopentanoic acid zwitterion + NADP(+) + tRNA(Glu)  (intracellular)
   Genes: W7S_22795

5. (S)-4-Amino-5-oxopentanoate 4,5-aminomutase (MNXR2422_i), EC 5.4.3.8
   5-aminolevulinate <-> (S)-4-amino-5-oxopentanoic acid zwitterion  (intracellular)
   Genes: W7S_22690

6. R05812 (MNXR55165_i), EC 1.3.1.54
   H(+) + cobalt-precorrin-6A + NADPH <-> NADP(+) + cobalt-dihydro-precorrin 6  (intracellular)
   Genes: W7S_11690

7. precorrin-6Y:NADP+ oxidoreductase (MNXR32809_i), EC 1.3.1.54
   H(+) + H(+) + precorrin-6A + NADPH <-> NADP(+) + precorrin-6B  (intracellular)
   Genes: W7S_11690

8. S-Adenosyl-L-methionine:1-precorrin-6Y C5,15-methyltransferase (C-12-decarboxylating) (MNXR32100_i), EC 2.1.1.132
   2 H(+) + CO(2) + precorrin-8X(7-) + 2 S-adenosyl-L-homocysteine <-> 2 S-adenosyl-L-methionine + precorrin-6B  (intracellular)
   Genes: W7S_11680

9. coproporphyrinogen-III:S-adenosyl-L-methionine oxidoreductase(decarboxylating) (MNXR1273_i), EC 1.3.99.22
   2 CO(2) + 2 5'-deoxyadenosine + protoporphyrinogen(2-) + 2 L-methionine zwitterion <-> 2 S-adenosyl-L-methionine + coproporphyrinogen III(4-)  (intracellular)
   Genes: W7S_07895

10. S-adenosyl-L-methionine:uroporphyrin-III C-methyltransferase (MNXR32574_i), EC 2.1.1.107
   H(+) + 2 S-adenosyl-L-homocysteine + dihydrosirohydrochlorin <-> 2 S-adenosyl-L-methionine + uroporphyrinogen III(8-)  (intracellular)
   Genes: W7S_17655 or W7S_22785

11. S-adenosyl-L-methionine:cobalt-factor-II C20-methyltransferase (MNXR59918_i), EC 2.1.1.151
   H(+) + S-adenosyl-L-homocysteine + cobalt-factor III <-> S-adenosyl-L-methionine + cobalt-sirohydrochlorin  (intracellular)
   Genes: W7S_11705

12. R05809 (MNXR30917_i), EC 2.1.1.131
   S-adenosyl-L-homocysteine + cobalt-precorrin 4 <-> S-adenosyl-L-methionine + cobalt-precorrin 3  (intracellular)
   Genes: W7S_11705

13. cobalt-precorrin-4 methyltransferase (MNXR30918_i), EC 2.1.1.133
   H(+) + S-adenosyl-L-homocysteine + cobalt-precorrin 5 <-> S-adenosyl-L-methionine + cobalt-precorrin 4  (intracellular)
   Genes: W7S_11685

14. S-adenosyl-L-methionine:precorrin-4 C20-methyltransferase (MNXR32098_i), EC 2.1.1.130
   H(+) + precorrin-3A(7-) + S-adenosyl-L-homocysteine <-> S-adenosyl-L-methionine + dihydrosirohydrochlorin  (intracellular)
   Genes: W7S_11705

15. S-adenosyl-L-methionine:precorrin-3B C17-methyltransferase (MNXR4114_i), EC 2.1.1.131
   2 H(+) + precorrin-4(8-) + S-adenosyl-L-homocysteine <-> precorrin-3B(7-) + S-adenosyl-L-methionine  (intracellular)
   Genes: W7S_11705

16. S-adenosyl-L-methionine:precorrin-4 C11 methyltransferase (MNXR4113_i), EC 2.1.1.133
   H(+) + precorrin-5(8-) + S-adenosyl-L-homocysteine <-> precorrin-4(8-) + S-adenosyl-L-methionine  (intracellular)
   Genes: W7S_11685

17. R05219 (MNXR4564_i), EC 2.1.1.152
   2 H(+) + precorrin-6A + S-adenosyl-L-homocysteine + acetate <-> precorrin-5(8-) + S-adenosyl-L-methionine + H2O  (intracellular)
   Genes: W7S_04625

18. precorrin-3A,NADH:oxygen oxidoreductase (20-hydroxylating) (MNXR8364_i), EC 1.14.13.83
   H(+) + NADH(2-) + precorrin-3A(7-) + dioxygen <-> precorrin-3B(7-) + H2O + NAD(+)  (intracellular)
   Genes: W7S_11715

19. S-Adenosyl-L-methionine:uroporphyrin-III C-methyltransferase (MNXR32398_i), EC 1.3.1.76, 2.1.1.107
   H(+) + NADH(2-) + sirohydrochlorin <-> NAD(+) + dihydrosirohydrochlorin  (intracellular)
   Genes: W7S_17655

20. Uroporphyrinogen-III carboxy-lyase (MNXR5288_i), EC 4.1.1.37
   4 H(+) + uroporphyrinogen III(8-) <-> 4 CO(2) + coproporphyrinogen III(4-)  (intracellular)
   Genes: W7S_17025

21. Uroporphyrinogen I carboxy-lyase (MNXR5289_i), EC 4.1.1.37
   4 H(+) + uroporphyrinogen I <-> 4 CO(2) + coproporphyrinogen I  (intracellular)
   Genes: W7S_17025

22. Coproporphyrinogen:oxygen oxidoreductase(decarboxylating) (MNXR1272_i), EC 1.3.3.3
   2 H(+) + dioxygen + coproporphyrinogen III(4-) <-> 2 CO(2) + 2 H2O + protoporphyrinogen(2-)  (intracellular)
   Genes: W7S_07895

23. protoporphyrinogen-IX:oxygen oxidoreductase (MNXR56673_i), EC 1.3.3.4
   3 hydrogen peroxide + Protoporphyrin <-> protoporphyrinogen(2-) + 3 dioxygen  (intracellular)
   Genes: W7S_17020

24. protoporphyrinogen IX:menaquinone oxidoreductase (MNXR61165_i), EC 1.3.5.3
   Protoporphyrin + 3 Menaquinol <-> protoporphyrinogen(2-) + 3 Menaquinone  (intracellular)
   Genes: W7S_17020

25. Hydroxymethylbilane hydro-lyase(cyclizing) (MNXR5287_i), EC 4.2.1.75
   H2O + uroporphyrinogen III(8-) <-> preuroporphyrinogen(8-)  (intracellular)
   Genes: W7S_22785 or W7S_24100

26. porphobilinogen:(4-[2-carboxyethyl]-3-[carboxymethyl]pyrrol-2-yl)methyltransferase (hydrolysing) (MNXR2980_i), EC 2.5.1.61, 4.2.1.24, 4.3.1.8
   H2O + 4 porphobilinogen(1-) <-> 4 NH4(+) + preuroporphyrinogen(8-)  (intracellular)
   Genes: W7S_22790

27. R05222 (MNXR356_i), EC 2.7.7.62
   H(+) + GTP + adenosylcobinamide phosphate(1-) <-> diphosphate(3-) + adenosylcobinamide-GDP  (intracellular)
   Genes: W7S_10615

28. R05223 (MNXR496_i), EC 2.7.8.26
   H(+) + GMP(3-) + adenosylcobalamin <-> adenosylcobinamide-GDP + alpha-ribazole  (intracellular)
   Genes: W7S_10605

29. protoheme ferro-lyase (protoporphyrin-forming) (MNXR55401_i), EC 4.99.1.1
   2 H(+) + heme b <-> Fe(2+) + Protoporphyrin  (intracellular)
   Genes: W7S_15550

30. S-Adenosyl-L-methionine:uroporphyrin-III C-methyltransferase (MNXR55914_i), EC 4.99.1.4
   H(+) + 2 H(+) + siroheme <-> Fe(2+) + sirohydrochlorin  (intracellular)
   Genes: W7S_17655

31. Magnesium-protoporphyrin IX chelatase (MNXR55730_i), EC 6.6.1.1
   H2O + ATP + Mg(2+) + Protoporphyrin <-> 3 H(+) + ADP + phosphate + Mg-protoporphyrin  (intracellular)
   Genes: W7S_04710 or W7S_17670

32. 5-aminolevulinate hydro-lyase (adding 5-aminolevulinate and cyclizing; porphobilinogen-forming) (MNXR4380_i), EC 4.2.1.24
   H(+) + 2 H2O + porphobilinogen(1-) <-> 2 5-aminolevulinate  (intracellular)
   Genes: W7S_22780

33. Precorrin 8X 11,12-methylmutase (MNXR32101_i), EC 5.4.1.2
   H(+) + precorrin-8X(7-) <-> hydrogenobyrinate  (intracellular)
   Genes: W7S_11710

34. R05224 (MNXR36169_i), EC 6.3.5.9
   2 H2O + 2 ATP + 2 L-glutamine zwitterion + hydrogenobyrinate <-> 2 H(+) + 2 ADP + 2 L-glutamate + 2 phosphate + hydrogenobyrinate a,c-diamide  (intracellular)
   Genes: W7S_17660

35. cobyrinate:L-glutamine amido-ligase (ADP-forming) (MNXR36227_i), EC 6.3.5.11
   2 H(+) + 2 ADP + 2 L-glutamate + 2 phosphate + cob(II)yrinic acid a,c diamide(4-) <-> cob(II)yrinate(6-) + 2 H2O + 2 ATP + 2 L-glutamine zwitterion  (intracellular)
   Genes: W7S_17660

36. R05814 (MNXR55166_i), EC 5.4.1.2
   cob(II)yrinate(6-) <-> cobalt-precorrin-8X  (intracellular)
   Genes: W7S_11710

37. R05225 (MNXR36170_i), EC 6.3.5.10
   4 H(+) + 4 ADP + adenosylcobyrate + 4 L-glutamate + 4 phosphate <-> adenosylcob(III)yrinate a,c-diamide + 4 H2O + 4 ATP + 4 L-glutamine zwitterion  (intracellular)
   Genes: W7S_17750

38. ATP:cob(I)yrinic acid-a,c-diamide Cobeta-adenosyltransferase (MNXR55175_i), EC 2.5.1.17
   H(+) + ATP + Cob(I)yrinate a,c diamide <-> adenosylcob(III)yrinate a,c-diamide + triphosphate(4-)  (intracellular)
   Genes: W7S_17665

39. ATP:cobinamide Cobeta-adenosyltransferase (MNXR1053_i), EC 2.5.1.17
   H(+) + cob(I)inamide + ATP <-> triphosphate(4-) + adenosylcobinamide  (intracellular)
   Genes: W7S_17665

40. R05221 (MNXR495_i), EC 2.7.1.156
   H(+) + ADP + adenosylcobinamide phosphate(1-) <-> ATP + adenosylcobinamide  (intracellular)
   Genes: W7S_10615

41. R06558 (MNXR60183_i), EC 2.7.1.156
   H(+) + GTP + adenosylcobinamide <-> H(+) + GDP(2-) + adenosylcobinamide phosphate(1-)  (intracellular)
   Genes: W7S_10615

42. adenosylcobyric acid:(R)-1-aminopropan-2-yl phosphate ligase (MNXR469_i), EC 6.3.1.10
   H(+) + ADP + adenosylcobinamide phosphate(1-) + phosphate <-> (R)-1-ammoniopropan-2-yl phosphate(1-) + ATP + adenosylcobyrate  (intracellular)
   Genes: W7S_10300

43. adenosylcobyric acid:(R)-1-aminopropan-2-ol ligase (ADP-forming) (MNXR468_i), EC 6.3.1.10
   H(+) + adenosylcobinamide + ADP + phosphate <-> (2R)-2-hydroxypropylammonium + ATP + adenosylcobyrate  (intracellular)
   Genes: W7S_10300

44. adenosylcobinamide amidohydrolase (MNXR494_i), EC 3.5.1.90
   H2O + adenosylcobinamide <-> (2R)-2-hydroxypropylammonium + adenosylcobyrate  (intracellular)
   Genes: W7S_10300

45. hydrogenobyrinic-acid-a,c-diamide:cobalt cobalt-ligase (ADP-forming) (MNXR55153_i), EC 6.6.1.2
   H2O + ATP + Co(2+) + hydrogenobyrinate a,c-diamide <-> 3 H(+) + ADP + phosphate + cob(II)yrinic acid a,c diamide(4-)  (intracellular)
   Genes: W7S_11740

46. Nicotinate-nucleotide:dimethylbenzimidazole phospho-D-ribosyltransferase (MNXR3837_i), EC 2.4.2.21
   H(+) + alpha-ribazole 5'-phosphate(2-) + nicotinate <-> 5,6-dimethylbenzimidazole + nicotinate beta-D-ribonucleotide  (intracellular)
   Genes: W7S_10610

Genes: W7S_07895, W7S_15945, W7S_15550, W7S_04710, W7S_17670, W7S_17020, W7S_17025, W7S_22785, W7S_24100, W7S_17655, W7S_22790, W7S_22780, W7S_22690, W7S_22795, W7S_18315, W7S_11705, W7S_11685, W7S_11690, W7S_11715, W7S_04625, W7S_11710, W7S_17660, W7S_11740, W7S_17665, W7S_17750, W7S_10615, W7S_10605, W7S_10610, W7S_15930, W7S_10300, W7S_11680